Fatty acid metabolism - Halosquirtibacter xylanolyticus
KEGG pathway hxy01212
Organism: Halosquirtibacter xylanolyticus (Prokaryotes > Bacteria > Bacteroidota > Halosquirtibacter)
The steps and any description are KEGG's general ones. This genome's genes are matched to them by orthology.
Only part of this genome's gene assignments is listed here.
Class: Pathway map

[Fatty acid biosynthesis, elongation (module M00083, complete in this genome)]
Step 1: Acetyl-[acyl-carrier protein] + Malonyl-[acyl-carrier protein] => Acetoacetyl-[acp]. Acetyl-[acyl-carrier protein] + Malonyl-[acyl-carrier protein] <=> Acetoacetyl-[acp] + CO2 + Acyl-carrier protein (R04355, EC 2.3.1.179). Catalysed by 3-oxoacyl-[acyl-carrier-protein] synthase II: fabF (K5X82_10505).
Step 2: Acetoacetyl-[acp] => (3R)-3-Hydroxybutanoyl-[acyl-carrier protein]. (3R)-3-Hydroxybutanoyl-[acyl-carrier protein] + NADP+ <=> Acetoacetyl-[acp] + NADPH + H+ (R04533, EC 1.1.1.100). Catalysed by 3-oxoacyl-[acyl-carrier protein] reductase: fabG (K5X82_00060).
Step 3: (3R)-3-Hydroxybutanoyl-[acyl-carrier protein] => But-2-enoyl-[acyl-carrier protein]. Reaction R04428.
Step 4: But-2-enoyl-[acyl-carrier protein] => Butyryl-[acp]. Reaction R04429 or R04430.
Step 5: Butyryl-[acp] + Malonyl-[acyl-carrier protein] => 3-Oxohexanoyl-[acp]. Butyryl-[acp] + Malonyl-[acyl-carrier protein] <=> 3-Oxohexanoyl-[acp] + CO2 + Acyl-carrier protein (R04952, EC 2.3.1.179). Catalysed by 3-oxoacyl-[acyl-carrier-protein] synthase II: fabF.
Step 6: 3-Oxohexanoyl-[acp] => (3R)-3-Hydroxyhexanoyl-[acyl-carrier protein]. (3R)-3-Hydroxyhexanoyl-[acyl-carrier protein] + NADP+ <=> 3-Oxohexanoyl-[acp] + NADPH + H+ (R04953, EC 1.1.1.100). Catalysed by 3-oxoacyl-[acyl-carrier protein] reductase: fabG.
Step 7: (3R)-3-Hydroxyhexanoyl-[acyl-carrier protein] => trans-Hex-2-enoyl-[acp]. Reaction R04954.
Step 8: trans-Hex-2-enoyl-[acp] => Hexanoyl-[acp]. Reaction R04955 or R04956.
Step 9: Hexanoyl-[acp] + Malonyl-[acyl-carrier protein] => 3-Oxooctanoyl-[acp]. Hexanoyl-[acp] + Malonyl-[acyl-carrier protein] <=> 3-Oxooctanoyl-[acp] + CO2 + Acyl-carrier protein (R04957, EC 2.3.1.179). Catalysed by 3-oxoacyl-[acyl-carrier-protein] synthase II: fabF.
Step 10: 3-Oxooctanoyl-[acp] => (3R)-3-Hydroxyoctanoyl-[acyl-carrier protein]. (3R)-3-Hydroxyoctanoyl-[acyl-carrier protein] + NADP+ <=> 3-Oxooctanoyl-[acp] + NADPH + H+ (R04536, EC 1.1.1.100). Catalysed by 3-oxoacyl-[acyl-carrier protein] reductase: fabG.
Step 11: (3R)-3-Hydroxyoctanoyl-[acyl-carrier protein] => trans-Oct-2-enoyl-[acp]. Reaction R04537.
Step 12: trans-Oct-2-enoyl-[acp] => Octanoyl-[acp]. Reaction R04958 or R04959.
Step 13: Octanoyl-[acp] + Malonyl-[acyl-carrier protein] => 3-Oxodecanoyl-[acp]. Octanoyl-[acp] + Malonyl-[acyl-carrier protein] <=> 3-Oxodecanoyl-[acp] + CO2 + Acyl-carrier protein (R04960, EC 2.3.1.179). Catalysed by 3-oxoacyl-[acyl-carrier-protein] synthase II: fabF.
Step 14: 3-Oxodecanoyl-[acp] => (3R)-3-Hydroxydecanoyl-[acyl-carrier protein]. (3R)-3-Hydroxydecanoyl-[acyl-carrier protein] + NADP+ <=> 3-Oxodecanoyl-[acp] + NADPH (R04534, EC 1.1.1.100). Catalysed by 3-oxoacyl-[acyl-carrier protein] reductase: fabG.
Step 15: (3R)-3-Hydroxydecanoyl-[acyl-carrier protein] => trans-Dec-2-enoyl-[acp]. Reaction R04535.
Step 16: trans-Dec-2-enoyl-[acp] => Decanoyl-[acp]. Reaction R04961 or R04962.
Step 17: Decanoyl-[acp] + Malonyl-[acyl-carrier protein] => 3-Oxododecanoyl-[acp]. Decanoyl-[acp] + Malonyl-[acyl-carrier protein] <=> 3-Oxododecanoyl-[acp] + CO2 + Acyl-carrier protein (R04963, EC 2.3.1.179). Catalysed by 3-oxoacyl-[acyl-carrier-protein] synthase II: fabF.
Step 18: 3-Oxododecanoyl-[acp] => (3R)-3-Hydroxydodecanoyl-[acyl-carrier protein]. (3R)-3-Hydroxydodecanoyl-[acyl-carrier protein] + NADP+ <=> 3-Oxododecanoyl-[acp] + NADPH + H+ (R04964, EC 1.1.1.100). Catalysed by 3-oxoacyl-[acyl-carrier protein] reductase: fabG.
Step 19: (3R)-3-Hydroxydodecanoyl-[acyl-carrier protein] => trans-Dodec-2-enoyl-[acp]. Reaction R04965.
Step 20: trans-Dodec-2-enoyl-[acp] => Dodecanoyl-[acyl-carrier protein]. Reaction R04724 or R04725.
Step 21: Dodecanoyl-[acyl-carrier protein] + Malonyl-[acyl-carrier protein] => 3-Oxotetradecanoyl-[acp]. Dodecanoyl-[acyl-carrier protein] + Malonyl-[acyl-carrier protein] <=> 3-Oxotetradecanoyl-[acp] + CO2 + Acyl-carrier protein (R04726, EC 2.3.1.179). Catalysed by 3-oxoacyl-[acyl-carrier-protein] synthase II: fabF.
Step 22: 3-Oxotetradecanoyl-[acp] => (3R)-3-Hydroxytetradecanoyl-[acyl-carrier protein]. (3R)-3-Hydroxytetradecanoyl-[acyl-carrier protein] + NADP+ <=> 3-Oxotetradecanoyl-[acp] + NADPH + H+ (R04566, EC 1.1.1.100). Catalysed by 3-oxoacyl-[acyl-carrier protein] reductase: fabG.
Step 23: (3R)-3-Hydroxytetradecanoyl-[acyl-carrier protein] => trans-Tetradec-2-enoyl-[acp]. Reaction R04568.
Step 24: trans-Tetradec-2-enoyl-[acp] => Tetradecanoyl-[acp]. Reaction R04966 or R04967.
Step 25: Tetradecanoyl-[acp] + Malonyl-[acyl-carrier protein] => 3-Oxohexadecanoyl-[acp]. Tetradecanoyl-[acp] + Malonyl-[acyl-carrier protein] <=> 3-Oxohexadecanoyl-[acp] + CO2 + Acyl-carrier protein (R04968, EC 2.3.1.179). Catalysed by 3-oxoacyl-[acyl-carrier-protein] synthase II: fabF.
Step 26: 3-Oxohexadecanoyl-[acp] => (3R)-3-Hydroxypalmitoyl-[acyl-carrier protein]. (3R)-3-Hydroxypalmitoyl-[acyl-carrier protein] + NADP+ <=> 3-Oxohexadecanoyl-[acp] + NADPH + H+ (R04543, EC 1.1.1.100). Catalysed by 3-oxoacyl-[acyl-carrier protein] reductase: fabG.
Step 27: (3R)-3-Hydroxypalmitoyl-[acyl-carrier protein] => trans-Hexadec-2-enoyl-[acp]. Reaction R04544.
Step 28: trans-Hexadec-2-enoyl-[acp] => Hexadecanoyl-[acp]. Reaction R04969 or R04970.

[Further reactions]
* Malonyl-CoA => Malonyl-[acyl-carrier protein]. Malonyl-CoA + Acyl-carrier protein <=> CoA + Malonyl-[acyl-carrier protein] (R01626, EC 2.3.1.39). Catalysed by [acyl-carrier-protein] S-malonyltransferase: fabD (K5X82_05070).
* Hexadecanoic acid => Palmitoyl-CoA. ATP + Hexadecanoic acid + CoA <=> AMP + Palmitoyl-CoA + Diphosphate (R01280, EC 6.2.1.3). Catalysed by long-chain-fatty-acid---CoA ligase: K5X82_08670.
* Hexadecanoyl-[acp] => 3-Oxostearoyl-[acp]. Hexadecanoyl-[acp] + Malonyl-[acyl-carrier protein] <=> 3-Oxostearoyl-[acp] + Acyl-carrier protein + CO2 (R07762, EC 2.3.1.179). Catalysed by 3-oxoacyl-[acyl-carrier-protein] synthase II: fabF.
* 3-Oxostearoyl-[acp] => (3R)-3-Hydroxyoctadecanoyl-[acyl-carrier protein]. 3-Oxostearoyl-[acp] + NADPH + H+ <=> (3R)-3-Hydroxyoctadecanoyl-[acyl-carrier protein] + NADP+ (R07763, EC 1.1.1.100). Catalysed by 3-oxoacyl-[acyl-carrier protein] reductase: fabG.

[Modules complete in this genome]
* beta-Oxidation, acyl-CoA synthesis (M00086)
* Fatty acid biosynthesis, elongation (M00083)
